quinate degradation II in an organism or community that the file does not name
Subsystem of output (mishakula-group/BioEMMA_article), a genome-scale metabolic model of an organism or community that the file does not name. It holds 5 reactions and 3 genes.

1. L-quinate:NAD+ 3-oxidoreductase, EC 1.1.1.282
   NAD + Quinate ⇌ H+ + NADH + 5-Dehydroquinate  (cytosol)
   Genes: GJPNBCKF_00297

2. 3-Dehydroquinate hydro-lyase, EC 4.2.1.10
   5-Dehydroquinate → H2O + 3-Dehydroshikimate  (cytosol)
   Genes: GJPNBCKF_00296

3. Shikimate:NADP+ 3-oxidoreductase, EC 1.1.1.25
   NADP + Shikimate ⇌ H+ + NADPH + 3-Dehydroshikimate  (cytosol)
   Genes: GJPNBCKF_00297 or GJPNBCKF_03724

4. shikimate:NAD+ 3-oxidoreductase, EC 1.1.1.282
   NAD + Shikimate ⇌ H+ + NADH + 3-Dehydroshikimate  (cytosol)
   Genes: GJPNBCKF_00297

5. L-quinate:NADP+ 3-oxidoreductase, EC 1.1.1.282
   NADP + Quinate ⇌ H+ + NADPH + 5-Dehydroquinate  (cytosol)
   Genes: GJPNBCKF_00297